Ribosome - Cobetia sp. UIB-001
KEGG pathway cobu03010
Organism: Cobetia sp. UIB-001 (Prokaryotes > Bacteria > other Gammaproteobacteria > Cobetia)
Genes are placed on KEGG's reference pathway by orthology. The organism may not use every step.
Only part of this genome's gene assignments is listed here.
Class: Genetic Information Processing > Translation

Genes:
rplK (HA399_16665): large subunit ribosomal protein L11 [K02867]
rplN (HA399_16560): large subunit ribosomal protein L14 [K02874]
rplP (HA399_16575): large subunit ribosomal protein L16 [K02878]
rplR (HA399_16530): large subunit ribosomal protein L18 [K02881]
rplW (HA399_16600): large subunit ribosomal protein L23 [K02892]
rplX (HA399_16555): large subunit ribosomal protein L24 [K02895]
rpmB (HA399_15725): large subunit ribosomal protein L28 [K02902]
rplC (HA399_16610): large subunit ribosomal protein L3 [K02906]
rpmG (HA399_15720): large subunit ribosomal protein L33 [K02913]
rpmJ (HA399_16505): large subunit ribosomal protein L36 [K02919]
rplI (HA399_01595): large subunit ribosomal protein L9 [K02939]
rpsA (HA399_13270): small subunit ribosomal protein S1 [K02945]
rpsL (HA399_16635): small subunit ribosomal protein S12 [K02950]
rpsN (HA399_16545): small subunit ribosomal protein S14 [K02954]
rpsS (HA399_16590): small subunit ribosomal protein S19 [K02965]
rpsB (HA399_15610): small subunit ribosomal protein S2 [K02967]
rpsG (HA399_16630): small subunit ribosomal protein S7 [K02992]
rpsH (HA399_16540): small subunit ribosomal protein S8 [K02994]
rpsI (HA399_03555): small subunit ribosomal protein S9 [K02996]
